One subsystem of AGORA2 Acinetobacter baumannii AB TG2030, a genome-scale metabolic model of Acinetobacter baumannii AB TG2030, version 2.01: 13 reactions and 12 genes.

- D-ribulose 5-phosphate(2-) => 3,4-dihydroxy-2-butanone 4-phosphate + Formate + H+ in the cytosol. 3,4-Dihydroxy-2-butanone-4-phosphate synthase (EC 4.1.99.12), encoded by 1221279.3."1813_6.peg or 1221279.3.639_6".peg. MetaNetX MNXR26412.
- 4-(1-D-Ribitylamino)-5-aminouracil + 3,4-dihydroxy-2-butanone 4-phosphate => 6,7-Dimethyl-8-(1-D-ribityl)lumazine + 2 H2O + phosphate in the cytosol. riboflavin synthase (EC 2.5.1.9), encoded by 1221279.3.638_8.peg. MetaNetX MNXR82301.
- 2 6,7-Dimethyl-8-(1-D-ribityl)lumazine => 4-(1-D-Ribitylamino)-5-aminouracil + Riboflavin in the cytosol. riboflavin synthase (EC 2.5.1.9), encoded by 1221279.3.1071_10.peg. MetaNetX MNXR84099.
- ATP + Riboflavin => ADP + FMN + H+ in the cytosol. Riboflavin Kinase (EC 2.7.1.26), encoded by 1221279.3.2210_17_19.peg. KEGG R00549; MetaNetX MNXR103429.
- ATP + FMN + H+ => FAD + Diphosphate in the cytosol. FMN Adenylyltransferase (EC 2.7.7.2), encoded by 1221279.3.2210_17_19.peg. Rhea 17240; KEGG R00161; MetaNetX MNXR95501.
- FMN + H+ + NADH => Reduced FMN + NAD+ in the cytosol. FMN reductase (EC 1.5.1.29), encoded by B776_RS0112130. MetaNetX MNXR69003.
- 2,5-Diamino-6-(ribosylamino)-4-(3H)-pyrimidinone 5-phosphate + H2O + H+ => 5-Amino-6-(5-phosphoribosylamino)uracil + Ammonium in the cytosol. diaminohydroxyphosphoribosylaminopryrimidine deaminase (25drapp) (EC 3.5.4.26), encoded by 1221279.3.1069_2_5.peg.
- 5-Amino-6-(5-phosphoribosylamino)uracil + H+ + NADPH => 5-Amino-6-(5-phosphoribitylamino)uracil + NADP+ in the cytosol. 5-amino-6-(5-phosphoribosylamino)uracil reductase (EC 1.1.1.193), encoded by 1221279.3.1069_2_5.peg. MetaNetX MNXR745.
- 5-Amino-6-(5-phosphoribitylamino)uracil + H2O => 4-(1-D-Ribitylamino)-5-aminouracil + phosphate in the cytosol. pyrimidine phosphatase (EC 3.1.3.-), no gene assigned. MetaNetX MNXR4352.
- GTP + 3 H2O => 2,5-Diamino-6-hydroxy-4-(5-phosphoribosylamino)-pyrimidine + Formate + 2 H+ + Diphosphate in the cytosol. GTP cyclohydrolase II (EC 3.5.4.25), encoded by 1221279.3."2526.peg or 1221279.3.639_6".peg. MetaNetX MNXR2835.
- 2,5-Diamino-6-hydroxy-4-(5-phosphoribosylamino)-pyrimidine + H2O + H+ => 5-Amino-6-(5-phosphoribosylamino)uracil + Ammonium in the cytosol. diaminohydroxyphosphoribosylaminopyrimidine deaminase (EC 3.5.4.26), encoded by B776_RS0105670 and B776_RS0105670. MetaNetX MNXR82287.
- ATP + GTP => AMP + Guanosine 3-diphosphate 5-triphosphate + H+ in the cytosol. GTP diphosphokinase (EC 2.7.6.5), encoded by B776_RS0107545 or B776_RS0112875. MetaNetX MNXR69192.
- H2O + NMN => phosphate + N-Ribosylnicotinamide in the cytosol. 5-Nucleotidase (dTMP) (EC 3.1.3.35, 3.1.3.5, 3.1.3.89), encoded by B776_RS0117375. MetaNetX MNXR15016.

Subsystem: Vitamin B2 metabolism